One subsystem of filtered-Reactions.tbl (DriesClose/Validation-PaRMMoSaHN), a genome-scale metabolic model of an organism or community that the file does not name: 5 reactions and 2 genes.

reaction | equation | compartment | EC | gene rule | PMID
2'-Deoxyadenosine 5'-diphosphate:oxidized-thioredoxin 2'-oxidoreductase | ADP + trdrd => H2O + dADP + trdox | cytosol | 1.17.4.1 | EABAIN_05545 and EABAIN_05550 | -
2'-Deoxyribonucleoside diphosphate:oxidized-thioredoxin 2'-oxidoreductase | H2O + trdox + 2'-Deoxyribonucleoside diphosphate <=> trdrd + Ribonucleoside diphosphate | cytosol | 1.17.4.1 | EABAIN_05545 and EABAIN_05550 | -
2'-Deoxyguanosine 5'-diphosphate:oxidized-thioredoxin 2'-oxidoreductase | GDP + trdrd => H2O + dGDP + trdox | cytosol | 1.17.4.1 | EABAIN_05545 and EABAIN_05550 | -
2'-Deoxyuridine 5'-diphosphate:oxidized-thioredoxin 2'-oxidoreductase | UDP + trdrd => H2O + dUDP + trdox | cytosol | 1.17.4.1 | EABAIN_05545 and EABAIN_05550 | -
2'-Deoxycytidine diphosphate:oxidized-thioredoxin 2'-oxidoreductase | CDP + trdrd => H2O + dCDP + trdox | cytosol | 1.17.4.1 | EABAIN_05545 and EABAIN_05550 | -

Genes: EABAIN_05545, EABAIN_05550

Subsystem: adenosine deoxyribonucleotides de novo biosynthesis